Citric acid cycle in Bacillus fordii DSM 16014
Subsystem of AGORA 1.03 Bacillus fordii DSM 16014, a genome-scale metabolic model of Bacillus fordii DSM 16014. It holds 26 reactions and 26 genes.

reaction | equation | compartment | EC | gene rule | PMID
Aconitase | Citrate <-> Isocitrate | cytosol | 4.2.1.3 | 1121090.3.peg.2255 or 1121090.3.peg.3668 | -
aconitase (half-reaction B, Isocitrate hydro-lyase) | cis-Aconitate + Water <-> Isocitrate | cytosol | 4.2.1.3 | unknown gene and (g.29556.CDS.3088 or g.29556.CDS.2276) | -
Isocitrate Dehydrogenase (NADP) | Isocitrate + Nicotinamide adenine dinucleotide phosphate -> 2-Oxoglutarate + carbon dioxide + Nicotinamide adenine dinucleotide phosphate - reduced | cytosol | - | 1121090.3.peg.265 | -
2-oxoglutarate synthase (rev) | carbon dioxide + Reduced ferredoxin + Succinyl-CoA <-> 2-Oxoglutarate + Coenzyme A + Oxidized ferredoxin + proton | cytosol | - | 1121090.3.peg.2818 or 1121090.3.peg.2819 | -
2-oxoglutarate dehydrogenase | 2-Oxoglutarate + proton + Thiamine diphosphate -> 3-Carboxy-1-hydroxypropyl-ThPP + carbon dioxide | cytosol | - | g.29556.CDS.4000 | -
3-Carboxy-1-hydroxypropyl-ThPP:lipoamide | 3-Carboxy-1-hydroxypropyl-ThPP + lipoamide <-> S-Succinyldihydrolipoamide + Thiamine diphosphate | cytosol | - | g.29556.CDS.4000 | -
Isocitrate lyase | Isocitrate -> glyoxylate + Succinate | cytosol | 4.1.3.1 | 1121090.3.peg.4658 | -
succinate dehydrogenase | Flavin adenine dinucleotide oxidized + Succinate <-> Flavin adenine dinucleotide reduced + Fumarate | cytosol | 1.3.5.1 | g.29556.CDS.188 and g.29556.CDS.689 and g.29556.CDS.611 | -
fumarate reductase | Fumarate + Menaquinol 8 -> Menaquinone 8 + Succinate | cytosol | - | 1121090.3.peg.728 and 1121090.3.peg.729 and 1121090.3.peg.730 | -
Malate dehydrogenase (menaquinone 8 as acceptor) | (S)-malate(2-) + Menaquinone 8 -> Menaquinol 8 + Oxaloacetate | cytosol | - | 1121090.3.peg.1461 | -
Malate Dehydrogenase | (S)-malate(2-) + Nicotinamide adenine dinucleotide <-> proton + Nicotinamide adenine dinucleotide - reduced + Oxaloacetate | cytosol | 1.1.1.299, 1.1.1.37 | 1121090.3.peg.266 | -
ITP oxaloacetate carboxy lyase adding ITP phosphoenolpyruvate forming, irreversible | ITP(3-) + Oxaloacetate -> carbon dioxide + IDP(3-) + Phosphoenolpyruvate | cytosol | - | g.29556.CDS.4688 | -
phosphoenolpyruvate carboxykinase | ATP + Oxaloacetate <-> ADP + carbon dioxide + Phosphoenolpyruvate | cytosol | - | 1121090.3.peg.2022 | -
Oxaloacetate synthase, reversible | Citrate + Coenzyme A + proton <-> Acetyl-CoA + Water + Oxaloacetate | cytosol | - | 1121090.3.peg.264 | -
succinate dehydrogenase (irreversible) (menaquinone8) | Menaquinone 8 + Succinate -> Fumarate + Menaquinol 8 | cytosol | - | 1121090.3.peg.729 and 1121090.3.peg.730 | -
fumarate reductase | 2-Demethylmenaquinol 8 + Fumarate -> 2-Demethylmenaquinone 8 + Succinate | cytosol | 1.3.99.1 | 1121090.3.peg.728 and 1121090.3.peg.729 and 1121090.3.peg.730 | -
succinate dehydrogenase (irreversible) | Ubiquinone-8 + Succinate -> Fumarate + Ubiquinol-8 | cytosol | - | 1121090.3.peg.729 and 1121090.3.peg.730 | -
fumarate reductase | Fumarate + Ubiquinol-8 -> Ubiquinone-8 + Succinate | cytosol | - | - | -
succinyl-CoA synthetase (ADP-forming) | ATP + Coenzyme A + Succinate <-> ADP + hydrogenphosphate + Succinyl-CoA | cytosol | 6.2.1.5 | 1121090.3.peg.4286 or 1121090.3.peg.4287 | -
succinyl-CoA:enzyme N6-(dihydrolipoyl)lysine S-succinyltransferase, irreversible | dihydrolipoamide + Succinyl-CoA -> S-Succinyldihydrolipoamide + Coenzyme A | cytosol | - | g.29556.CDS.4101 | -
Fumarase | Fumarate + Water <-> (S)-malate(2-) | cytosol | 4.2.1.2 | 1121090.3.peg.4647 | -
(S)-Malate:FAD oxidoreductase, irreversible | Flavin adenine dinucleotide oxidized + (S)-malate(2-) -> Flavin adenine dinucleotide reduced + Oxaloacetate | cytosol | - | g.29556.CDS.1971 | -
Malate dehydrogenase (ubiquinone 8 as acceptor) | (S)-malate(2-) + Ubiquinone-8 -> Oxaloacetate + Ubiquinol-8 | cytosol | - | 1121090.3.peg.1461 | -
aconitase (half-reaction A, Citrate hydro-lyase) | Citrate <-> cis-Aconitate + Water | cytosol | 4.2.1.3 | (g.29556.CDS.3088 or g.29556.CDS.2276) and unknown gene | -
Citrate Lyase | Citrate -> acetate + Oxaloacetate | cytosol | 4.1.3.6 | g.29556.CDS.2463 | -
succinate dehyrdogenase | Flavin adenine dinucleotide reduced + Ubiquinone-8 <-> Flavin adenine dinucleotide oxidized + Ubiquinol-8 | cytosol | - | (g.29556.CDS.188 and g.29556.CDS.689) or g.29556.CDS.611 | -

Genes: g.29556.CDS.4000, 1121090.3.peg.2255, 1121090.3.peg.3668, g.29556.CDS.3088, g.29556.CDS.2276, g.29556.CDS.2463, 1121090.3.peg.728, 1121090.3.peg.729, 1121090.3.peg.730, 1121090.3.peg.4647, 1121090.3.peg.265, 1121090.3.peg.4658, g.29556.CDS.1971, 1121090.3.peg.266, 1121090.3.peg.1461, g.29556.CDS.4688, 1121090.3.peg.264, 1121090.3.peg.2818, 1121090.3.peg.2819, 1121090.3.peg.2022, g.29556.CDS.188, g.29556.CDS.689, g.29556.CDS.611, 1121090.3.peg.4286, 1121090.3.peg.4287, g.29556.CDS.4101